Polyketide sugar unit biosynthesis - Xanthomonas sp. CFBP 8443
KEGG pathway xaf00523
Organism: Xanthomonas sp. CFBP 8443 (Prokaryotes > Bacteria > other Gammaproteobacteria > Xanthomonas)
Derived from the reference map by orthology, which does not show that the pathway is active here.
Only part of this genome's gene assignments is listed here.
Class: Metabolism > Metabolism of terpenoids and polyketides

[Reactions]
* dTDP-glucose => dTDP-4-oxo-6-deoxy-D-glucose. dTDP-glucose <=> dTDP-4-oxo-6-deoxy-D-glucose + H2O (R06513, EC 4.2.1.46). Catalysed by dTDP-glucose 4,6-dehydratase: rfbB (NUG20_04025).
* dTDP-4-dehydro-beta-L-rhamnose => dTDP-L-rhamnose. dTDP-L-rhamnose + NADP+ <=> dTDP-4-dehydro-beta-L-rhamnose + NADPH + H+ (R02777, EC 1.1.1.133). Catalysed by dTDP-4-dehydrorhamnose reductase: rfbD (NUG20_04040).
